pentose phosphate pathway (oxidative branch) in an organism or community that the file does not name
Subsystem of Oxford Tomato Core Model (taritkonuntakiet/dphil-fba-models), a genome-scale metabolic model of an organism or community that the file does not name. It holds 6 reactions.

1. GLU6PDEHYDROG-RXN:Glucose-6-phosphate 1-dehydrogenase, EC 1.1.1.49
   GLC-6-P + NADP -> H+ + NADPH + D-6-P-GLUCONO-DELTA-LACTONE  (plastid)

2. 6PGLUCONOLACT-RXN:NIL, EC 3.1.1.31
   H2O + D-6-P-GLUCONO-DELTA-LACTONE -> H+ + CPD-2961  (plastid)

3. 6PGLUCONDEHYDROG-RXN:Phosphogluconate dehydrogenase (decarboxylating), EC 1.1.1.44
   NADP + CPD-2961 -> RIBULOSE-5P + NADPH + CARBON-DIOXIDE  (plastid)

4. GLU6PDEHYDROG-RXN:Glucose-6-phosphate 1-dehydrogenase, EC 1.1.1.49
   NADP + GLC-6-P -> H+ + D-6-P-GLUCONO-DELTA-LACTONE + NADPH  (cytoplasm)

5. 6PGLUCONOLACT-RXN:NIL, EC 3.1.1.31
   D-6-P-GLUCONO-DELTA-LACTONE + H2O -> H+ + CPD-2961  (cytoplasm)

6. 6PGLUCONDEHYDROG-RXN:Phosphogluconate dehydrogenase (decarboxylating), EC 1.1.1.44
   CPD-2961 + NADP -> RIBULOSE-5P + CARBON-DIOXIDE + NADPH  (cytoplasm)